ecoli_k12-draft (kshitijtandon/fisabio-gapseq-workshop): TYR-DEG-4HPAC
Organism: an organism or community that the file does not name
19 reactions and 10 genes.

1. Tryptamine:oxygen oxidoreductase(deaminating)(flavin-containing) (rxn01564_c0), EC 1.4.3.21, 1.4.3.4, 1.4.3.9
   H2O + O2 + Tryptamine → H2O2 + NH3 + Indoleacetaldehyde  (cytosol)
   Genes: NP_415904.3 or NP_416540.1

2. Tyramine:oxygen oxidoreductase(deaminating)(flavin-containing) (rxn01715_c0), EC 1.4.3.21, 1.4.3.4, 1.4.3.9
   H2O + O2 + Tyramine → H2O2 + NH3 + 4-Hydroxyphenylacetaldehyde  (cytosol)
   Genes: NP_415904.3 or NP_416540.1

3. 4-Hydroxyphenylacetaldehyde:NAD+ oxidoreductase (rxn01943_c0), EC 1.2.1.5
   H2O + NAD + 4-Hydroxyphenylacetaldehyde ⇌ 2 H+ + NADH + 4-Hydroxyphenylacetate  (cytosol)
   Genes: NP_414846.1 or NP_415816.1 or NP_415903.4 or NP_415933.1 or NP_415961.1 or NP_416042.2 or NP_417147.1 or NP_418045.4

4. Aminoacetone:oxygen oxidoreductase(deaminating)(flavin-containing) (rxn01833_c0), EC 1.4.3.21, 1.4.3.4, 1.4.3.9
   H2O + O2 + Aminoacetone → H2O2 + NH3 + 2-Oxopropanal  (cytosol)
   Genes: NP_415904.3 or NP_416540.1

5. 4-[(1R)-2-Amino-1-hydroxyethyl]-1,2-benzenediol:oxygen oxidoreductase(deaminating)(flavin-containing) (rxn01836_c0), EC 1.4.3.21, 1.4.3.4, 1.4.3.9
   H2O + O2 + Arterenol → H2O2 + NH3 + 3,4-Dihydroxymandelaldehyde  (cytosol)
   Genes: NP_415904.3 or NP_416540.1

6. Phenethylamine:oxygen oxidoreductase (deaminating) (rxn01903_c0), EC 1.4.3.21, 1.4.3.4, 1.4.3.9
   H2O + O2 + Phenethylamine → H2O2 + NH3 + alpha-Tolualdehyde  (cytosol)
   Genes: NP_415904.3 or NP_416540.1

7. 5-Hydroxytryptamine:oxygen oxidoreductase(deaminating)(flavin-containing) (rxn02081_c0), EC 1.4.3.21, 1.4.3.4, 1.4.3.9
   H2O + O2 + Serotonin → H2O2 + NH3 + 5-Hydroxyindoleacetaldehyde  (cytosol)
   Genes: NP_415904.3 or NP_416540.1

8. 4-[(1R)-1-Hydroxy-2-(methylamino)ethyl]-1,2-benzenediol:oxygen oxidoreductase(deaminating)(flavin-containing) (rxn02087_c0), EC 1.4.3.21, 1.4.3.4, 1.4.3.9
   H2O + O2 + L-Adrenaline → H2O2 + 3,4-Dihydroxymandelaldehyde + Methanamine  (cytosol)
   Genes: NP_415904.3 or NP_416540.1

9. N-Acetylputrescine:oxygen oxidoreductase(deaminating)(flavin-containing) (rxn02826_c0), EC 1.4.3.21, 1.4.3.4, 1.4.3.9
   H2O + O2 + N-Acetylputrescine → H2O2 + NH3 + N4-Acetylaminobutanal  (cytosol)
   Genes: NP_415904.3 or NP_416540.1

10. 4-(2-Aminoethyl)-1,2-benzenediol:oxygen oxidoreductase(deaminating)(flavin-containing) (rxn02993_c0), EC 1.4.3.21, 1.4.3.4, 1.4.3.9
   H2O + O2 + Dopamine → H2O2 + NH3 + Protocatechuatealdehyde  (cytosol)
   Genes: NP_415904.3 or NP_416540.1

11. N-Methylhistamine:oxygen oxidoreductase (deaminating) (copper-containing) (rxn03195_c0), EC 1.4.3.21, 1.4.3.4, 1.4.3.9
   H2O + O2 + 3-Methylhistamine → H2O2 + NH3 + Methylimidazoleacetaldehyde  (cytosol)
   Genes: NP_415904.3 or NP_416540.1

12. 3-Methoxytyramine:oxygen oxidoreductase (deaminating) (copper-containing) (rxn03342_c0), EC 1.4.3.21, 1.4.3.4, 1.4.3.9
   H2O + O2 + 3-Methoxytyramine → H2O2 + NH3 + 3-Methoxy-4-hydroxyphenylacetaldehyde  (cytosol)
   Genes: NP_415904.3 or NP_416540.1

13. L-Normetanephrine:oxygen oxidoreductase (deaminating) (copper-containing) (rxn03345_c0), EC 1.4.3.21, 1.4.3.4, 1.4.3.9
   H2O + O2 + L-Normetanephrine → H2O2 + NH3 + 3-Methoxy-4-hydroxyphenylglycolaldehyde  (cytosol)
   Genes: NP_415904.3 or NP_416540.1

14. L-Metanephrine:oxygen oxidoreductase (deaminating) (flavin-containing) (rxn03346_c0), EC 1.4.3.21, 1.4.3.4, 1.4.3.9
   H2O + O2 + L-Metanephrine → H2O2 + Methanamine + 3-Methoxy-4-hydroxyphenylglycolaldehyde  (cytosol)
   Genes: NP_415904.3 or NP_416540.1

15. 3-Hydroxykynurenamine:oxygen oxidoreductase(deaminating)(flavin-containing) (rxn03358_c0), EC 1.4.3.21, 1.4.3.4, 1.4.3.9
   O2 + 3-Hydroxykynurenamine → H2O2 + NH3 + Quinoline-4,8-diol  (cytosol)
   Genes: NP_415904.3 or NP_416540.1

16. 5-Hydroxykynurenamine:oxygen oxidoreductase(deaminating)(flavin-containing) (rxn03359_c0), EC 1.4.3.21, 1.4.3.4, 1.4.3.9
   O2 + 5-Hydroxykynurenamine → H2O2 + NH3 + Quinoline-4,6-diol  (cytosol)
   Genes: NP_415904.3 or NP_416540.1

17. didemethylcitalopram:oxygen oxidoreductase(deaminating)(flavin-containing) (rxn11875_c0), EC 1.4.3.21, 1.4.3.4, 1.4.3.9
   H2O + O2 + Didemethylcitalopram → H2O2 + NH3 + Citalopram aldehyde  (cytosol)
   Genes: NP_415904.3 or NP_416540.1

18. Citalopram:oxygen oxidoreductase(deaminating)(flavin-containing) (rxn12038_c0), EC 1.4.3.21, 1.4.3.4, 1.4.3.9
   H2O + O2 + Citalopram → H2O2 + Citalopram aldehyde + (CH3)2NH  (cytosol)
   Genes: NP_415904.3 or NP_416540.1

19. Demethylcitalopram:oxygen oxidoreductase(deaminating)(flavin-containing) (rxn12039_c0), EC 1.4.3.21, 1.4.3.4, 1.4.3.9
   H2O + O2 + Demethylcitalopram → H2O2 + Methanamine + Citalopram aldehyde  (cytosol)
   Genes: NP_415904.3 or NP_416540.1